L-lysine biosynthesis II in an organism or community that the file does not name
Subsystem of miBC2022_Anaerotardibacter_muris_CLA_AA_M13-draft (thh32/MiMiC2), a genome-scale metabolic model of an organism or community that the file does not name. It holds 7 reactions and 6 genes.

1. ATP:L-aspartate 4-phosphotransferase (rxn00337_c0), EC 2.7.2.4
   ATP + L-Aspartate <-> ADP + 4-Phospho-L-aspartate  (cytosol)
   Genes: NODE_7_length_90798_cov_54.412892_68207_69397
   KEGG R00480; MetaNetX MNXR96085

2. L-Aspartate-4-semialdehyde:NADP+ oxidoreductase (phosphorylating) (rxn01643_c0), EC 1.2.1.11
   Phosphate + NADP + L-Aspartate4-semialdehyde <-> H+ + NADPH + 4-Phospho-L-aspartate  (cytosol)
   Genes: NODE_7_length_90798_cov_54.412892_69490_70524
   KEGG R02291; MetaNetX MNXR96039

3. L-Aspartate-4-semialdehyde hydro-lyase (adding pyruvate and cyclizing) (rxn01644_c0), EC 4.3.3.7, 4.2.1.52
   Pyruvate + L-Aspartate4-semialdehyde -> H+ + H2O + (2S,4S)-4-Hydroxy-2,3,4,5-tetrahydrodipicolinate  (cytosol)
   Genes: NODE_3_length_236490_cov_50.923722_136867_137739

4. 2,3,4,5-Tetrahydrodipicolinate:NAD+ oxidoreductase (rxn02928_c0), EC 1.17.1.8, 1.3.1.26
   H+ + NADH + (2S,4S)-4-Hydroxy-2,3,4,5-tetrahydrodipicolinate -> H2O + NAD + tetrahydrodipicolinate  (cytosol)
   Genes: NODE_3_length_236490_cov_50.923722_135982_136740

5. 2,3,4,5-Tetrahydrodipicolinate:NADP+ oxidoreductase (rxn02929_c0), EC 1.17.1.8, 1.3.1.26
   H+ + NADPH + (2S,4S)-4-Hydroxy-2,3,4,5-tetrahydrodipicolinate -> H2O + NADP + tetrahydrodipicolinate  (cytosol)
   Genes: NODE_3_length_236490_cov_50.923722_135982_136740

6. LL-2,6-Diaminoheptanedioate 2-epimerase (rxn01974_c0), EC 5.1.1.7
   LL-2,6-Diaminopimelate <-> meso-2,6-Diaminopimelate  (cytosol)
   Genes: NODE_1_length_475860_cov_74.251346_131463_132479
   KEGG R02735; MetaNetX MNXR97143

7. meso-2,6-diaminoheptanedioate carboxy-lyase (L-lysine-forming) (rxn00313_c0), EC 4.1.1.20
   H+ + meso-2,6-Diaminopimelate -> CO2 + L-Lysine  (cytosol)
   Genes: NODE_1_length_475860_cov_74.251346_399596_398343
   KEGG R00451; MetaNetX MNXR97141